Purine metabolism in an organism or community that the file does not name
Subsystem of 214675.23.man (O2U/Lepto-Gluc-Metab), a genome-scale metabolic model of an organism or community that the file does not name. It holds 67 reactions and 120 genes.
The model file names no subsystems; reactions are grouped by the subsystem or pathway that their identifiers have in BiGG, VMH, KEGG or MetaCyc, so a group may be only a fragment of its pathway.
Gene identifiers with a prefix, such as lis:LIL_13088, appear to be sequence matches in KEGG and can belong to other species.

1. 3.6.4.9-RXN (rxn38233_c), EC 3.6.1.15, 3.6.1.3, 3.6.1.5
   H2O + ATP → Phosphate + ADP + H+  (cytosol)
   Genes: lis:LIL_13088 or cthd:CDO33_11130 or pdag:4362423_01603 or aaxa:NCTC10138_00241 or pagh:NIES204_33150 or saf:SULAZ_1426

2. Gtp Diphosphokinase (rxn33193_c), EC 2.7.6.5
   ATP + GTP ⇌ AMP + Guanosine 5'-triphosphate,3'-diphosphate + 2 H+  (cytosol)
   Genes: lil:LA_3085

3. Guanosine-5'-Triphosphate,3'-Diphosphate Pyrophosphatase (rxn33412_c), EC 3.6.1.11, 3.6.1.40
   H2O + Guanosine 5'-triphosphate,3'-diphosphate → Phosphate + H+ + Guanosine 3',5'-bis(diphosphate)  (cytosol)
   Genes: lic:LIC_11257

4. Guanosine-3',5'-bis(diphosphate) 3'-pyrophosphohydrolase (rxn33062_c), EC 3.1.7.2
   Guanosine 3',5'-bis(diphosphate) + H2O → GDP + PPi  (cytosol)
   Genes: lil:LA_3085

5. Sulfate Adenylyltransferase (rxn33490_c), EC 2.7.7.4
   APS + PPi → Sulfate + ATP  (cytosol)
   Genes: gao:A2G06_08380 or azc:AZC_0928 or cdq:BOQ54_18705 or trb:HB776_07385 or lil:LA_4220 or malg:MALG_02854 or mno:Mnod_1799 or aol:S58_11700 or tmo:TMO_0687 or lil:LA_4219 or nmv:NITMOv2_0338 or mtea:DK419_27425

6. XTP pyrophosphohydrolase (rxn01962_c), EC 3.6.1.-, 3.6.1.19, 3.6.1.66
   XTP + H2O → XMP + PPi + 2 H+  (cytosol)
   Genes: lil:LA_3666

7. Gmp Synthetase (rxn27919_c), EC 6.3.4.1, 6.3.5.2
   ATP + NH3 + XMP → PPi + AMP + 3 H+ + GMP  (cytosol)
   Genes: axo:NH44784_059261 or lil:LA_2087

8. Guanylate Kinase (rxn32176_c), EC 2.7.4.8
   ATP + H+ + GMP ⇌ ADP + GDP  (cytosol)
   Genes: lil:LA_2598

9. 5'-AMP nucleotidase (rxn30908_c), EC 3.1.3.5
   H2O + GMP ⇌ Phosphate + Guanosine  (cytosol)
   Genes: lil:LA_3874 or pib:BBD41_29180

10. GMP synthase (rxn38134_c), EC 6.3.5.2
   H2O + ATP + L-Glutamine + XMP → PPi + AMP + L-Glutamate + 3 H+ + GMP  (cytosol)
   Genes: axo:NH44784_059261 or lil:LA_2087

11. IMP dehydrogenase (rxn27944_c), EC 1.1.1.205
   H2O + NAD + IMP ⇌ NADH + H+ + XMP  (cytosol)
   Genes: ftu:FTT_1317c or lil:LA_1986

12. Xanthosine 5'-Phosphate Phosphohydrolase (rxn33762_c), EC 3.1.3.5
   H2O + XMP → Phosphate + Xanthosine  (cytosol)
   Genes: lil:LA_3874 or pib:BBD41_29180

13. GTP diphosphohydrolase (diphosphate-forming) (rxn33568_c), EC 3.6.1.19, 3.6.1.8
   H2O + GTP → GMP + PPi + 2 H+  (cytosol)
   Genes: lil:LA_3666 or pdag:4362423_01603

14. Adenylylsulfate Kinase (rxn27688_c), EC 2.7.1.25
   ATP + APS ⇌ 3-phosphoadenylylsulfate + ADP + H+  (cytosol)
   Genes: azc:AZC_0928 or cdq:BOQ54_18705 or trb:HB776_07385 or aol:S58_11700 or tmo:TMO_0687 or nmv:NITMOv2_0338

15. Adenylate Cyclase, Nucleus (rxn35429_c), EC 4.6.1.1
   ATP → cAMP + PPi + H+  (cytosol)
   Genes: apm:HIMB5_00008340 or lis:LIL_12730 or sur:STAUR_4866 or lgt:E4T54_05160 or oxy:HCG48_22930 or aba:Acid345_2395 or lep:Lepto7376_4199 or cmr:Cycma_3864 or doa:AXF15_00100 or nmv:NITMOv2_0464 or shd:SUTH_02109 or rev:HUE57_01805 or dfl:DFE_1957 or lil:LA_3843 or star:G3545_23690 or lil:LA_1184 or lic:LIC_10900 or oac:Oscil6304_5106 or lmay:DPV73_12440 or lil:LA_2834 or bof:FQV39_14950 or dori:FH5T_13955 or lis:LIL_10245 or oac:Oscil6304_2141 or paco:AACT_2965 or lic:LIC_12598 or tmc:LMI_0371 or lil:LB_118 or rbm:TEF_07415 or lic:LIC_11437 or dfl:DFE_0669 or lil:LA_2968 or oxy:HCG48_15465 or tpx:Turpa_1643 or lil:LA_0565 or tpx:Turpa_2775 or mmas:MYMAC_004443 or rhl:LPU83_pLPU83d0820 or arp:NIES39_E02730 or lil:LA_4008 or lil:LA_3286 or len:LEP3755_10520 or lkm:EFP84_06165 or lil:LA_0993 or sok:D0B54_20820 or lkm:EFP84_08625 or seon:BWZ22_11605 or dol:Dole_0034 or camu:CA2015_3809 or lil:LA_0027 or pel:SAR11G3_00208 or rhz:RHPLAN_22740 or hau:Haur_0605 or lfs:HFV01_24045 or spkc:KC8_06955 or msa:Mycsm_05708 or bok:DM82_134 or lic:LIC_20075 or lil:LA_2643

16. Adenosine 3',5'-Phosphate 5'-Nucleotidohydrolase, Nucleus (rxn35432_c), EC 3.1.4.17, 3.1.4.53
   H2O + cAMP → AMP + H+  (cytosol)
   Genes: tah:SU86_008830 or metb:AW729_01355 or sus:Acid_2404

17. Guanylate Cyclase, Nucleus (rxn35443_c), EC 4.6.1.1, 4.6.1.2
   GTP → cGMP + PPi + H+  (cytosol)
   Genes: apm:HIMB5_00008340 or lis:LIL_12730 or sur:STAUR_4866 or lgt:E4T54_05160 or oxy:HCG48_22930 or aba:Acid345_2395 or lep:Lepto7376_4199 or cmr:Cycma_3864 or doa:AXF15_00100 or nmv:NITMOv2_0464 or shd:SUTH_02109 or rev:HUE57_01805 or dfl:DFE_1957 or lil:LA_3843 or star:G3545_23690 or lil:LA_1184 or lic:LIC_10900 or oac:Oscil6304_5106 or lmay:DPV73_12440 or lil:LA_2834 or bof:FQV39_14950 or dori:FH5T_13955 or lis:LIL_10245 or oac:Oscil6304_2141 or paco:AACT_2965 or lic:LIC_12598 or tmc:LMI_0371 or lil:LB_118 or rbm:TEF_07415 or lic:LIC_11437 or dfl:DFE_0669 or lil:LA_2968 or oxy:HCG48_15465 or tpx:Turpa_1643 or lil:LA_0565 or tpx:Turpa_2775 or mmas:MYMAC_004443 or rhl:LPU83_pLPU83d0820 or arp:NIES39_E02730 or lil:LA_4008 or lil:LA_3286 or len:LEP3755_10520 or lkm:EFP84_06165 or lil:LA_0993 or sok:D0B54_20820 or lkm:EFP84_08625 or seon:BWZ22_11605 or dol:Dole_0034 or camu:CA2015_3809 or lil:LA_0027 or pel:SAR11G3_00208 or rhz:RHPLAN_22740 or hau:Haur_0605 or lfs:HFV01_24045 or spkc:KC8_06955 or msa:Mycsm_05708 or bok:DM82_134 or lic:LIC_20075 or lil:LA_2643

18. ATP:IDP phosphotransferase (rxn33573_c), EC 2.7.4.6
   IDP + ATP ⇌ ADP + ITP  (cytosol)
   Genes: lil:LA_4168

19. Inosine 5'-triphosphate pyrophosphohydrolase (rxn32148_c), EC 3.6.1.-, 3.6.1.19, 3.6.1.8
   ITP + H2O → IMP + PPi + 2 H+  (cytosol)
   Genes: lil:LA_3666 or pdag:4362423_01603

20. ADENYLOSUCCINATE-SYNTHASE-RXN (rxn27686_c), EC 6.3.4.4
   GTP + L-Aspartate + IMP → Adenylosuccinate + Phosphate + GDP + 2 H+  (cytosol)
   Genes: lil:LA_1110

21. 6-N-(1,2-dicarboxyethyl)AMP AMP-lyase (rxn27708_c), EC 4.3.2.2
   Adenylosuccinate ⇌ AMP + Fumarate  (cytosol)
   Genes: lil:LA_3080

22. 6-N-(1,2-Dicarboxyethyl)Amp Amp-Lyase (rxn35698_c), EC 4.3.2.2
   SAICAR ⇌ Fumarate + AICAR  (cytosol)
   Genes: lil:LA_3080

23. 10-Formyltetrahydrofolate:5'-phosphoribosyl-5-amino-4- (rxn27692_c), EC 2.1.2.3
   10-Formyltetrahydrofolate + AICAR ⇌ FAICAR + Tetrahydrofolate  (cytosol)
   Genes: lis:LIL_11777

24. Phosphoribosylglycinamide Formyltransferase (rxn32750_c), EC 2.1.2.2
   10-Formyltetrahydrofolate + GAR ⇌ H+ + Tetrahydrofolate + N-Formyl-GAR  (cytosol)
   Genes: lil:LA_4266 or lil:LA_2282

25. Phosphoribosylformylglycinamidine Synthase (rxn32174_c), EC 6.3.5.3
   H2O + ATP + L-Glutamine + N-Formyl-GAR → ADP + Phosphate + L-Glutamate + H+ + 5'-Phosphoribosylformylglycinamidine  (cytosol)
   Genes: tnr:Thena_1233 or taci:TDSAC_1210

26. Phosphoribosylformylglycinamidine Cyclo-Ligase (rxn32851_c), EC 6.3.3.1
   5'-Phosphoribosylformylglycinamidine + ATP ⇌ ADP + Phosphate + H+ + AIR  (cytosol)
   Genes: lil:LA_2935

27. 5-Amino-1-(5-Phospho-D-Ribosyl)Imidazole:Carbon-Dioxide Ligase (Adp-Forming) (rxn05114_c), EC 6.3.4.18
   H2CO3 + AIR + ATP → 5-phosphoribosyl-5-carboxyaminoimidazole + ADP + Phosphate + 2 H+  (cytosol)
   Genes: lil:LA_1462

28. IMP 1,2-hydrolase (decyclizing) (rxn30710_c), EC 2.1.2.3, 3.5.4.10
   FAICAR → H2O + IMP  (cytosol)
   Genes: lis:LIL_11777

29. 5'-AMP nucleotidase (rxn30907_c), EC 3.1.3.5, 3.1.3.99
   H2O + IMP ⇌ Phosphate + Inosine  (cytosol)
   Genes: lil:LA_3874 or pib:BBD41_29180

30. Adenosine Deaminase (rxn31942_c), EC 3.5.4.4
   Adenosine + H2O + H+ ⇌ Inosine + NH3  (cytosol)
   Genes: paby:Ga0080574_TMP1432 or ssm:Spirs_4303

31. ATP:ADP phosphatransferase (rxn14393_c)
   →
   Genes: lil:LA_4168 Closed in the default model.

32. Gdp Phosphotransferase (rxn33024_c), EC 2.7.4.6
   ATP + GDP ⇌ ADP + GTP  (cytosol)
   Genes: lil:LA_4168

33. Atp:Didp Phosphotransferase (rxn02517_c), EC 2.7.4.6
   dIDP + ATP ⇌ dITP + ADP  (cytosol)
   Genes: lil:LA_4168

34. 2'-Deoxyinosine-5'-triphosphate pyrophosphohydrolase (rxn02518_c), EC 3.6.1.-, 3.6.1.19
   dITP + H2O → dIMP + PPi + 2 H+  (cytosol)
   Genes: lil:LA_3666

35. GTP:pyruvate 2-O-phosphotransferase (rxn35442_c), EC 2.7.1.40
   Phosphoenolpyruvate + GDP + H+ ⇌ Pyruvate + GTP  (cytosol)
   Genes: lil:LB_353 or lil:LA_2924

36. dATP:pyruvate O2-phosphotransferase (rxn35430_c), EC 2.7.1.40
   Phosphoenolpyruvate + H+ + dGDP ⇌ Pyruvate + dGTP  (cytosol)
   Genes: lil:LB_353 or lil:LA_2924

37. dATP:pyruvate 2-O-phosphotransferase (rxn35439_c), EC 2.7.1.40
   Phosphoenolpyruvate + H+ + dADP ⇌ Pyruvate + dATP  (cytosol)
   Genes: lil:LB_353 or lil:LA_2924

38. Dadp Phosphotransferase (rxn31847_c), EC 2.7.4.6
   dADP + ATP ⇌ dATP + ADP  (cytosol)
   Genes: lil:LA_4168

39. 2'-Deoxyguanosine 5'-triphosphate diphosphohydrolase (rxn32974_c), EC 3.6.1.-, 3.6.1.19
   dGTP + H2O → dGMP + PPi + 2 H+  (cytosol)
   Genes: lil:LA_3666

40. Dgmp Phosphotransferase (rxn32939_c), EC 2.7.4.12, 2.7.4.8
   ATP + H+ + dGMP ⇌ ADP + dGDP  (cytosol)
   Genes: lil:LA_2598

41. Dgdp Phosphotransferase (rxn33383_c), EC 2.7.4.6
   dGDP + ATP ⇌ ADP + dGTP  (cytosol)
   Genes: lil:LA_4168

42. dGTP triphosphohydrolase (rxn01352_c), EC 3.1.5.1
   H2O + dGTP ⇌ Deoxyguanosine + H+ + Triphosphate  (cytosol)
   Genes: lic:LIC_11663

43. 2'-Deoxyguanosine 5'-diphosphate:oxidized-thioredoxin (rxn30429_c), EC 1.17.4.1
   GDP + trdrd ⇌ H2O + dGDP + trdox  (cytosol)
   Genes: lis:LIL_11707

44. 2'-Deoxyadenosine 5'-diphosphate:oxidized-thioredoxin (rxn30428_c), EC 1.17.4.1
   ADP + trdrd ⇌ H2O + dADP + trdox  (cytosol)
   Genes: lis:LIL_11707

45. Atp:Damp Phosphotransferase (rxn32473_c), EC 2.7.4.11, 2.7.4.3
   dAMP + ATP + H+ ⇌ ADP + dADP  (cytosol)
   Genes: lis:LIL_12946

46. 2'-Deoxyguanosine 5'-monophosphate phosphohydrolase (rxn32378_c), EC 3.1.3.5
   H2O + dGMP → Deoxyguanosine + Phosphate  (cytosol)
   Genes: lil:LA_3874 or pib:BBD41_29180

47. Glutamine Ribosylpyrophosphate 5-Phosphate Amidotransferase (rxn28100_c), EC 2.4.2.14
   H2O + L-Glutamine + PRPP → 5-Phosphoribosylamine + PPi + L-Glutamate + H+  (cytosol)
   Genes: lic:LIC_13262

48. Phosphoribosylglycinamide Synthetase (rxn27916_c), EC 6.3.4.13
   ATP + Glycine + 5-Phosphoribosylamine → ADP + Phosphate + H+ + GAR  (cytosol)
   Genes: lic:LIC_10472

49. Adenylokinase (rxn27685_c), EC 2.7.4.3
   ATP + AMP + H+ ⇌ 2 ADP  (cytosol)
   Genes: lis:LIL_12946

50. 5-carboxyamino-1-(5-phospho-D-ribosyl)imidazole carboxymutase (rxn05115_c), EC 5.4.99.18
   5'-Phosphoribosyl-4-carboxy-5-aminoimidazole → H+ + 5-phosphoribosyl-5-carboxyaminoimidazole  (cytosol)
   Genes: lil:LA_1463

51. Diphosphate 5-Phospho-Alpha-D-Ribosyltransferase (rxn32386_c), EC 2.4.2.22, 2.4.2.7, 2.4.2.8
   Guanine + PRPP → PPi + H+ + GMP  (cytosol)
   Genes: lil:LB_176 or lil:LA_4295 or paeu:BN889_05176 or syf:Synpcc7942_2454

52. 1-(5'-Phosphoribosyl)-5-Amino-4-Imidazolecarboxamide:Pyrophosphate Phosphoribosyltransferase (rxn03039_c), EC 2.4.2.7
   5-Amino-4-imidazolecarboxyamide + PRPP → AICAR + PPi + H+  (cytosol)
   Genes: lil:LB_176 or syf:Synpcc7942_2454

53. ATP Pyrophosphatase (rxn33891_c), EC 3.6.1.8
   H2O + ATP → PPi + AMP + 2 H+  (cytosol)
   Genes: pdag:4362423_01603

54. Adp-Ribose Pyrophosphatase (rxn28560_c), EC 3.6.1.-, 3.6.1.13, 3.6.1.21
   ADPribose + H2O → AMP + 2 H+ + ribose-5-phosphate  (cytosol)
   Genes: lic:LIC_12589

55. Hypoxanthine Phosphoribosyltransferase (rxn32969_c), EC 2.4.2.8
   PRPP + HYXN → PPi + H+ + IMP  (cytosol)
   Genes: lil:LA_4295 or paeu:BN889_05176

56. Xmp:Pyrophosphate Phosphoribosyltransferase (rxn33365_c), EC 2.4.2.22, 2.4.2.8
   PRPP + XAN → PPi + H+ + XMP  (cytosol)
   Genes: lil:LA_4295 or paeu:BN889_05176

57. 5'-Nucleotidase (rxn31973_c), EC 3.1.3.5
   H2O + AMP → Phosphate + Adenosine  (cytosol)
   Genes: lil:LA_3874 or pib:BBD41_29180

58. Purine Nucleoside Phosphorylase (rxn30188_c), EC 2.4.2.1
   Phosphate + Adenosine ⇌ Adenine + Ribose 1-phosphate  (cytosol)
   Genes: lil:LA_0973

59. ADENPRIBOSYLTRAN-RXN (rxn38024_c), EC 2.4.2.7, 2.4.2.8
   PRPP + Adenine → PPi + AMP + H+  (cytosol)
   Genes: lil:LB_176 or lil:LA_4295 or paeu:BN889_05176 or syf:Synpcc7942_2454

60. Inosine:Phosphate Alpha-D-Ribosyltransferase (rxn01358_c), EC 2.4.2.1, 2.4.2.15
   HYXN + Ribose 1-phosphate → Phosphate + Inosine  (cytosol)
   Genes: lil:LA_0973

61. Purine Nucleoside Phosphorylase (rxn30189_c), EC 2.4.2.1, 2.4.2.15
   Guanine + Ribose 1-phosphate → Guanosine + Phosphate  (cytosol)
   Genes: lil:LA_0973

62. Xanthosine:Orthophosphate Ribosyltransferase (rxn33382_c), EC 2.4.2.-, 2.4.2.1
   XAN + Ribose 1-phosphate → Xanthosine + Phosphate  (cytosol)
   Genes: lil:LA_0973

63. 2'-Deoxyadenosine 5'-monophosphate phosphohydrolase (rxn33474_c), EC 3.1.3.5
   H2O + dAMP → Phosphate + Deoxyadenosine  (cytosol)
   Genes: lil:LA_3874 or pib:BBD41_29180

64. Deoxyadenosine Aminohydrolase (rxn32204_c), EC 3.5.4.4
   Deoxyadenosine + H2O + H+ ⇌ Deoxyinosine + NH3  (cytosol)
   Genes: paby:Ga0080574_TMP1432 or ssm:Spirs_4303

65. Phosphoribosylaminoimidazole-Succinocarboxamide Synthetase (rxn37546_c), EC 6.3.2.6
   ATP + L-Aspartate + 5'-Phosphoribosyl-4-carboxy-5-aminoimidazole → ADP + Phosphate + 2 H+ + SAICAR  (cytosol)
   Genes: lil:LA_3513

66. APS:ATP adenylyltransferase (rxn35431_c), EC 2.7.7.53
   ATP + APS → AppppA + Sulfate + H+  (cytosol)
   Genes: lie:LIF_A1650 or cbe:Cbei_4080 or mmal:CKJ54_13250

67. ADP:ATP adenylyltransferase (rxn35428_c), EC 2.7.7.53
   ATP + ADP → Phosphate + H+ + AppppA  (cytosol)
   Genes: lie:LIF_A1650 or cbe:Cbei_4080 or mmal:CKJ54_13250

Genes: lis:LIL_13088, cthd:CDO33_11130, pdag:4362423_01603, aaxa:NCTC10138_00241, pagh:NIES204_33150, saf:SULAZ_1426, lil:LA_3085, gao:A2G06_08380, azc:AZC_0928, cdq:BOQ54_18705, trb:HB776_07385, lil:LA_4220, malg:MALG_02854, mno:Mnod_1799, aol:S58_11700, tmo:TMO_0687, lil:LA_4219, nmv:NITMOv2_0338, mtea:DK419_27425, lil:LA_3666, apm:HIMB5_00008340, lis:LIL_12730, sur:STAUR_4866, lgt:E4T54_05160, oxy:HCG48_22930, aba:Acid345_2395, lep:Lepto7376_4199, cmr:Cycma_3864, doa:AXF15_00100, nmv:NITMOv2_0464, shd:SUTH_02109, rev:HUE57_01805, dfl:DFE_1957, lil:LA_3843, star:G3545_23690, lil:LA_1184, lic:LIC_10900, oac:Oscil6304_5106, lmay:DPV73_12440, lil:LA_2834, bof:FQV39_14950, dori:FH5T_13955, lis:LIL_10245, oac:Oscil6304_2141, paco:AACT_2965, lic:LIC_12598, tmc:LMI_0371, lil:LB_118, rbm:TEF_07415, lic:LIC_11437, dfl:DFE_0669, lil:LA_2968, oxy:HCG48_15465, tpx:Turpa_1643, lil:LA_0565, tpx:Turpa_2775, mmas:MYMAC_004443, rhl:LPU83_pLPU83d0820, arp:NIES39_E02730, lil:LA_4008, lil:LA_3286, len:LEP3755_10520, lkm:EFP84_06165, lil:LA_0993, sok:D0B54_20820, lkm:EFP84_08625, seon:BWZ22_11605, dol:Dole_0034, camu:CA2015_3809, lil:LA_0027, pel:SAR11G3_00208, rhz:RHPLAN_22740, hau:Haur_0605, lfs:HFV01_24045, spkc:KC8_06955, msa:Mycsm_05708, bok:DM82_134, lic:LIC_20075, lil:LA_2643, lil:LA_4168, tah:SU86_008830, metb:AW729_01355, sus:Acid_2404, lil:LB_353, lil:LA_2924, lil:LA_1462, paby:Ga0080574_TMP1432, ssm:Spirs_4303, lil:LA_2598, axo:NH44784_059261, lil:LA_2087, lil:LA_1110, lic:LIC_13262, ftu:FTT_1317c, lil:LA_1986, lis:LIL_12946, lil:LA_4266, lil:LA_2282, lil:LA_1463, lil:LB_176, lil:LA_4295, paeu:BN889_05176, syf:Synpcc7942_2454, lic:LIC_12589, lil:LA_0973, lil:LA_2935, tnr:Thena_1233, taci:TDSAC_1210, lic:LIC_10472, lil:LA_3080, lic:LIC_11257, lis:LIL_11707, lil:LA_3874, pib:BBD41_29180, lil:LA_3513, lie:LIF_A1650, cbe:Cbei_4080, mmal:CKJ54_13250, lis:LIL_11777, lic:LIC_11663